Path2Models BMID000000141372: Zeatin biosynthesis
Organism: Actinobacillus pleuropneumoniae serotype 5b (strain L20)
1 reaction and 1 gene.
The model assigns no subsystems; reactions are grouped by the KEGG pathway of their KEGG reaction, so a group may be only a fragment of its pathway. Arrows are two-way because the pipeline did not curate directions.

reaction | equation | compartment | EC | gene rule | PMID
MNXR59223_i: delta2-isopentenyl-diphosphate:tRNA isopentenyltransferase | Dimethylallyl diphosphate + polynucleotide <-> diphosphate(3-) + tRNA containing 6-isopentenyladenosine | intracellular | 2.5.1.75, 2.5.1.8 | APL_1960 | -